Lactobacillus delbrueckii subsp. bulgaricus (Tjmoutinho/Lactobacillus): Sphingolipid metabolism
Organism: Lactobacillus delbrueckii subsp. bulgaricus
3 reactions and 2 genes.
The model file names no subsystems; reactions are grouped by the subsystem or pathway that their identifiers have in BiGG, VMH, KEGG or MetaCyc, so a group may be only a fragment of its pathway.

- H2O + LacCer <=> Galactose + Glucocerebroside in the cytosol. beta-D-Galactosyl-1,4-beta-D-glucosylceramide galactohydrolase (EC 3.2.1.23), encoded by 1585_._15_._peg_._1830.
- H2O + LacCer <=> beta D-Galactose + Glucocerebroside in the cytosol. beta-D-Galactosyl-1,4-beta-D-glucosylceramide galactohydrolase (EC 3.2.1.23), encoded by 1585_._15_._peg_._1830.
- H2O + Sphingomyelin <=> H+ + Ceramide + Phosphocholine in the cytosol. Sphingomyelin cholinephosphohydrolase (EC 3.1.4.12), encoded by 1585_._15_._peg_._1222.

Genes: 1585_._15_._peg_._1830, 1585_._15_._peg_._1222